Pathway: Ubiquinone and other terpenoid-quinone biosynthesis - Burkholderia sp. MS455
KEGG pathway buv00130
Organism: Burkholderia sp. MS455 (Prokaryotes > Bacteria > Betaproteobacteria > Burkholderia)
Projected from a reference pathway through KEGG orthologs, so not all of it need apply to this organism.
Only part of this genome's gene assignments is listed here.
Class: Metabolism > Metabolism of cofactors and vitamins

Reactions
* 2-Polyprenyl-6-hydroxyphenol => 2-Polyprenyl-6-methoxyphenol. 2-Polyprenyl-6-hydroxyphenol + S-Adenosyl-L-methionine <=> 2-Polyprenyl-6-methoxyphenol + S-Adenosyl-L-homocysteine (R08769, EC 2.1.1.222). Catalysed by 2-polyprenyl-6-hydroxyphenyl methylase / 3-demethylubiquinone-9 3-methyltransferase: ubiG (FPJ27_24705).
* 3-Demethylubiquinol => Ubiquinol. S-Adenosyl-L-methionine + 3-Demethylubiquinol <=> S-Adenosyl-L-homocysteine + Ubiquinol (R12657, EC 2.1.1.64). Catalysed by 2-polyprenyl-6-hydroxyphenyl methylase / 3-demethylubiquinone-9 3-methyltransferase: ubiG.

Modules complete in this genome
* Ubiquinone biosynthesis, prokaryotes, chorismate (+ polyprenyl-PP) => ubiquinol (M00117)
